Glycerophospholipid metabolism in Lysinibacillus sphaericus C3-41 (part 1 of 2)
Subsystem of AGORA 1.03 Lysinibacillus sphaericus C3-41, a genome-scale metabolic model of Lysinibacillus sphaericus C3-41. It holds 177 reactions and 31 genes.

- 14-methyl-hexa-decanoyl-ACP + CoA <=> acyl carrier protein + fa12coa,Anteiso-C17:0 CoA Anteisoheptadecanoyl-CoA in the cytosol. 14-methyl-hexa-decanoyl-ACP[acyl-carrier-protein] transferase, encoded by g.1506.peg.2739 or g.1506.peg.301 or g.1506.peg.2375 or g.1506.peg.685.
- 2-methylbutanoyl-CoA(4-) + acyl carrier protein <=> 2-methylbutanoyl-ACP,2-methylbutyryl-ACP + CoA in the cytosol. 2-methylbutanoyl-CoA[acyl-carrier-protein] transferase, encoded by g.1506.peg.2739 or g.1506.peg.301 or g.1506.peg.2375 or g.1506.peg.685.
- 12-methyl-tetra-decanoyl-ACP + CoA <=> acyl carrier protein + fa4coa,Anteiso-C15:0 CoA Anteisopentadecanoyl-CoA in the cytosol. 12-methyl-tetra-decanoyl-ACP[acyl-carrier-protein] transferase, encoded by g.1506.peg.2739 or g.1506.peg.685 or g.1506.peg.2375 or g.1506.peg.301.
- acyl carrier protein + isobutyryl-CoA(4-) <=> 2-methylpropionyl-ACP,isobutyryl-ACP + CoA in the cytosol. 2-methylpropionyl-CoA[acyl-carrier-protein] transferase, encoded by g.1506.peg.301 or g.1506.peg.2375 or g.1506.peg.685 or g.1506.peg.2739.
- 14-methyl-pentadecanoyl-ACP + CoA <=> acyl carrier protein + fa6coa,Iso-C16:0 CoA Isohexadecanoyl-CoA in the cytosol. 14-methyl-pentadecanoyl-ACP[acyl-carrier-protein] transferase, encoded by g.1506.peg.2739 or g.1506.peg.301 or g.1506.peg.2375 or g.1506.peg.685.
- 15-methyl-hexa-decanoyl-ACP + CoA <=> acyl carrier protein + fa11coa, Iso-C17:0 CoA Isoheptadecanoyl-CoA in the cytosol. 15-methyl-hexa-decanoyl-ACP[acyl-carrier-protein] transferase, encoded by g.1506.peg.685 or g.1506.peg.2375 or g.1506.peg.301 or g.1506.peg.2739.
- 13-methyl-tetra-decanoyl-ACP + CoA <=> acyl carrier protein + fa3coa,Iso-C15:0 CoA Isopentadecanoyl-CoA in the cytosol. 13-methyl-tetra-decanoyl-ACP[acyl-carrier-protein] transferase, encoded by g.1506.peg.301 or g.1506.peg.685 or g.1506.peg.2375 or g.1506.peg.2739.
- 12-methyl-tridecanoyl-ACP + CoA <=> acyl carrier protein + fa1coa,Iso-C14:0 CoA Isotetradecanoyl-CoA in the cytosol. 12-methyl-tridecanoyl-ACP[acyl-carrier-protein] transferase, encoded by g.1506.peg.2739 or g.1506.peg.301 or g.1506.peg.685 or g.1506.peg.2375.
- acyl carrier protein + Isovaleryl-CoA <=> 3-methylbutanoyl-ACP,isovaleryl-ACP + CoA in the cytosol. 3-methylbutanoyl-CoA[acyl-carrier-protein] transferase, encoded by g.1506.peg.2375 or g.1506.peg.685 or g.1506.peg.301 or g.1506.peg.2739.
- CoA + Palmitoyl-ACP (n-C16:0ACP) <=> acyl carrier protein + Palmitoyl-CoA (n-C16:0CoA) in the cytosol. hexadecanoyl-ACP[acyl-carrier-protein] transferase, encoded by g.1506.peg.301 or g.1506.peg.685 or g.1506.peg.2375 or g.1506.peg.2739.
- CoA + Octadecanoyl-ACP (n-C18:0ACP) <=> acyl carrier protein + Stearoyl-CoA (n-C18:0CoA) in the cytosol. stearyl-ACP[acyl-carrier-protein] transferase, encoded by g.1506.peg.301 or g.1506.peg.2375 or g.1506.peg.685 or g.1506.peg.2739.
- CoA + Myristoyl-ACP (n-C14:0ACP) <=> acyl carrier protein + Tetradecanoyl-CoA (n-C14:0CoA) in the cytosol. tetradecanoyl-ACP[acyl-carrier-protein] transferase, encoded by g.1506.peg.301 or g.1506.peg.685 or g.1506.peg.2375 or g.1506.peg.2739.
- 1-tetradecanoyl-sn-glycerol 3-phosphate + Tetradecanoyl-CoA (n-C14:0CoA) => CoA + 1,2-ditetradecanoyl-sn-glycerol 3-phosphate in the cytosol. myristoyl-1-acylglycerol-3-phosphate O-acyltransferase, encoded by g.1506.peg.3065.
- CTP + H+ + 1,2-ditetradecanoyl-sn-glycerol 3-phosphate => CDP-1,2-ditetradecanoylglycerol + Diphosphate in the cytosol. CDP-diacylglycerol synthetase (n-C14:0) (EC 2.7.7.41), encoded by g.1506.peg.984.
- CDP-1,2-ditetradecanoylglycerol + Glycerol 3-phosphate => CMP + H+ + Phosphatidylglycerophosphate (ditetradecanoyl, n-C14:0) in the cytosol. Phosphatidylglycerol synthase (n-C14:0), encoded by g.1506.peg.110.
- CDP-1,2-ditetradecanoylglycerol + L-serine => CMP + H+ + phosphatidylserine (ditetradecanoyl, n-C14:0) in the cytosol. Phosphatidylserine syntase (n-C14:0), encoded by g.1506.peg.3709.
- H+ + phosphatidylserine (ditetradecanoyl, n-C14:0) => CO2 + phosphatidylethanolamine (ditetradecanoyl, n-C14:0) in the cytosol. Phosphatidylserine decarboxylase (n-C14:0), encoded by g.1506.peg.3534.
- 1-octadecanoyl-sn-glycerol 3-phosphate + Stearoyl-CoA (n-C18:0CoA) => CoA + 1,2-dioctadecanoyl-sn-glycerol 3-phosphate in the cytosol. stearoyl-1-acylglycerol-3-phosphate O-acyltransferase, encoded by g.1506.peg.3065.
- CTP + H+ + 1,2-dioctadecanoyl-sn-glycerol 3-phosphate => CDP-1,2-dioctadecanoylglycerol + Diphosphate in the cytosol. CDP-diacylglycerol synthetase (n-C18:0) (EC 2.7.7.41), encoded by g.1506.peg.984.
- CDP-1,2-dioctadecanoylglycerol + Glycerol 3-phosphate => CMP + H+ + Phosphatidylglycerophosphate (dioctadecanoyl, n-C18:0) in the cytosol. Phosphatidylglycerol synthase (n-C18:0) (EC 2.7.8.5), encoded by g.1506.peg.110.
- H2O + Phosphatidylglycerophosphate (dioctadecanoyl, n-C18:0) => Phosphatidylglycerol (dioctadecanoyl, n-C18:0) + phosphate in the cytosol. phosphatidylglycerol phosphate phosphatase (n-C18:0) (EC 3.1.3.27), encoded by unknown gene.
- 2 Phosphatidylglycerol (dioctadecanoyl, n-C18:0) <=> cardiolipin (tetraoctadecanoyl, n-C18:0) + Glycerol in the cytosol. stearoyl-cardiolipin synthase, encoded by g.1506.peg.3776 or g.1506.peg.3985.
- 2 Phosphatidylglycerol (ditetradecanoyl, n-C14:0) <=> cardiolipin (tetratetradecanoyl, n-C14:0) + Glycerol in the cytosol. myristoyl-cardiolipin synthase, encoded by g.1506.peg.3776 or g.1506.peg.3985.
- 2 Phosphatidylglycerol (dihexadecanoyl, n-C16:0) <=> cardiolipin (tetrahexadecanoyl, n-C16:0) + Glycerol in the cytosol. palmitoyl-cardiolipin synthase, encoded by g.1506.peg.3776 or g.1506.peg.3985.
- 2 Phosphatidylglycerol (12-methyl-tetradecanoyl, anteiso-C15) <=> cardiolipin (12-methyl-tetradecanoyl, anteiso-C15) + Glycerol in the cytosol. anteisopentadecanoyl-cardiolipin synthase, encoded by g.1506.peg.3776 or g.1506.peg.3985.
- 2 Phosphatidylglycerol (14-methyl-hexadecanoyl, anteiso-C17) <=> cardiolipin (14-methyl-hexadecanoyl, anteiso-C17) + Glycerol in the cytosol. anteisoheptadecanoyl-cardiolipin synthase, encoded by g.1506.peg.3776 or g.1506.peg.3985.
- 2 Phosphatidylglycerol (12-methyltridecanoyl, iso-C14) <=> cardiolipin (12-methyl-tridecanoyl, iso-C14) + Glycerol in the cytosol. isotetradecanoyl-cardiolipin synthase, encoded by g.1506.peg.3776 or g.1506.peg.3985.
- 2 Phosphatidylglycerol (13-methyltetradecanoyl, iso-C15) <=> cardiolipin (13-methyl-tetradecanoyl, iso-C15) + Glycerol in the cytosol. isopentadecanoyl-cardiolipin synthase, encoded by g.1506.peg.3985 or g.1506.peg.3776.
- 2 Phosphatidylglycerol (14-methylpentadecanoyl, iso-C16) <=> cardiolipin (14-methyl-pentadecanoyl, iso-C16) + Glycerol in the cytosol. isohexadecanoyl-cardiolipin synthase, encoded by g.1506.peg.3985 or g.1506.peg.3776.
- 2 Phosphatidylglycerol (15-methyl-hexadecanoyl, iso-C17) <=> cardiolipin (15-methyl-hexadecanoyl, iso-C17) + Glycerol in the cytosol. isoheptadecanoyl-cardiolipin synthase, encoded by g.1506.peg.3776 or g.1506.peg.3985.
- ATP + Glycerol => ADP + Glycerol 3-phosphate + H+ in the cytosol. Glycerol Kinase (EC 2.7.1.30), encoded by g.1506.peg.91 or g.1506.peg.3352.
- Dodecanoyl-ACP (n-C12:0ACP) + Glycerol 3-phosphate => 1-acyl-sn-glycerol 3-phosphate(2-) + acyl carrier protein in the cytosol. glycerol-3-phosphate acyltransferase (C12:0) (EC 2.3.1.15), encoded by (g.1506.peg.2702 or g.1506.peg.4827) and g.1506.peg.591.
- 1-acyl-sn-glycerol 3-phosphate(2-) + Dodecanoyl-ACP (n-C12:0ACP) => acyl carrier protein + 1,2-didodecanoyl-sn-glycerol 3-phosphate in the cytosol. 1-tetradecanoyl-sn-glycerol 3-phosphate O-acyltransferase (n-C12:0) (EC 2.3.1.51), encoded by g.1506.peg.3065.
- CTP + H+ + 1,2-didodecanoyl-sn-glycerol 3-phosphate => CDP-1,2-didodecanoylglycerol + Diphosphate in the cytosol. CDP-diacylglycerol synthetase (n-C12:0) (EC 2.7.7.41), encoded by g.1506.peg.984.
- CDP-1,2-didodecanoylglycerol + Glycerol 3-phosphate => CMP + H+ + Phosphatidylglycerophosphate (didodecanoyl, n-C12:0) in the cytosol. Phosphatidylglycerol synthase (n-C12:0) (EC 2.7.8.5), encoded by g.1506.peg.110.
- CDP-1,2-didodecanoylglycerol + L-serine => CMP + H+ + phosphatidylserine (didodecanoyl, n-C12:0) in the cytosol. Phosphatidylserine syntase (n-C12:0) (EC 2.7.8.8), encoded by g.1506.peg.3709.
- H+ + phosphatidylserine (didodecanoyl, n-C12:0) => CO2 + phosphatidylethanolamine (didodecanoyl, n-C12:0) in the cytosol. Phosphatidylserine decarboxylase (n-C12:0) (EC 4.1.1.65), encoded by g.1506.peg.3534.
- 1-acyl-sn-glycerol 3-phosphate(2-) + H2O => laurate + Glycerol 3-phosphate + H+ in the cytosol. Lysophospholipase L1 (2-acylglycerophosphotidate, n-C12:0), encoded by g.1506.peg.947 or g.1506.peg.3767.
- Glycerol 3-phosphate + Myristoyl-ACP (n-C14:0ACP) => 1-tetradecanoyl-sn-glycerol 3-phosphate + acyl carrier protein in the cytosol. glycerol-3-phosphate acyltransferase (C14:0) (EC 2.3.1.15), encoded by g.1506.peg.591 and (g.1506.peg.4827 or g.1506.peg.2702).
- 1-tetradecanoyl-sn-glycerol 3-phosphate + Myristoyl-ACP (n-C14:0ACP) => acyl carrier protein + 1,2-ditetradecanoyl-sn-glycerol 3-phosphate in the cytosol. 1-tetradecanoyl-sn-glycerol 3-phosphate O-acyltransferase (n-C14:0) (EC 2.3.1.51), encoded by g.1506.peg.3065.
- 1-tetradecanoyl-sn-glycerol 3-phosphate + H2O => Glycerol 3-phosphate + H+ + tetradecanoate (n-C14:0) in the cytosol. Lysophospholipase L1 (2-acylglycerophosphotidate, n-C14:0), encoded by g.1506.peg.3767 or g.1506.peg.947.
- Glycerol 3-phosphate + cis-tetradec-7-enoyl-[acyl-carrier protein] (n-C14:1) => 1-tetradec-7-enoyl-sn-glycerol 3-phosphate + acyl carrier protein in the cytosol. glycerol-3-phosphate acyltransferase (C14:1) (EC 2.3.1.15), encoded by g.1506.peg.591 and (g.1506.peg.4827 or g.1506.peg.2702).
- 1-tetradec-7-enoyl-sn-glycerol 3-phosphate + cis-tetradec-7-enoyl-[acyl-carrier protein] (n-C14:1) => acyl carrier protein + 1,2-ditetradec-7-enoyl-sn-glycerol 3-phosphate in the cytosol. 1-tetradec-7-enoyl-sn-glycerol 3-phosphate O-acyltransferase (n-C14:1) (EC 2.3.1.51), encoded by g.1506.peg.3065.
- CTP + H+ + 1,2-ditetradec-7-enoyl-sn-glycerol 3-phosphate => CDP-1,2-ditetradec-7-enoylglycerol + Diphosphate in the cytosol. CDP-diacylglycerol synthetase (n-C14:1) (EC 2.7.7.41), encoded by g.1506.peg.984.
- CDP-1,2-ditetradec-7-enoylglycerol + Glycerol 3-phosphate => CMP + H+ + Phosphatidylglycerophosphate (ditetradec-7-enoyl, n-C14:1) in the cytosol. Phosphatidylglycerol synthase (n-C14:1), encoded by g.1506.peg.110.
- CDP-1,2-ditetradec-7-enoylglycerol + L-serine => CMP + H+ + phosphatidylserine (ditetradec-7-enoyl, n-C14:1) in the cytosol. Phosphatidylserine syntase (n-C14:1), encoded by g.1506.peg.3709.
- H+ + phosphatidylserine (ditetradec-7-enoyl, n-C14:1) => CO2 + phosphatidylethanolamine (ditetradec-7-enoyl, n-C14:1) in the cytosol. Phosphatidylserine decarboxylase (n-C14:1), encoded by g.1506.peg.3534.
- 1-tetradec-7-enoyl-sn-glycerol 3-phosphate + H2O => Glycerol 3-phosphate + H+ + tetradecenoate (n-C14:1) in the cytosol. Lysophospholipase L1 (2-acylglycerophosphotidate, n-C14:1), encoded by g.1506.peg.947 or g.1506.peg.3767.
- Glycerol 3-phosphate + Palmitoyl-ACP (n-C16:0ACP) => 1-hexadecanoyl-sn-glycerol 3-phosphate + acyl carrier protein in the cytosol. glycerol-3-phosphate acyltransferase (C16:0) (EC 2.3.1.15), encoded by (g.1506.peg.4827 or g.1506.peg.2702) and g.1506.peg.591.
- 1-hexadecanoyl-sn-glycerol 3-phosphate + Palmitoyl-CoA (n-C16:0CoA) => CoA + 1,2-dihexadecanoyl-sn-glycerol 3-phosphate in the cytosol. palmitoyl-1-acylglycerol-3-phosphate O-acyltransferase, encoded by g.1506.peg.3065.
- CTP + H+ + 1,2-dihexadecanoyl-sn-glycerol 3-phosphate => CDP-1,2-dihexadecanoylglycerol + Diphosphate in the cytosol. CDP-diacylglycerol synthetase (n-C16:0) (EC 2.7.7.41), encoded by g.1506.peg.984.
- CDP-1,2-dihexadecanoylglycerol + Glycerol 3-phosphate => CMP + H+ + Phosphatidylglycerophosphate (dihexadecanoyl, n-C16:0) in the cytosol. Phosphatidylglycerol synthase (n-C16:0) (EC 2.7.8.5), encoded by g.1506.peg.110.
- CDP-1,2-dihexadecanoylglycerol + L-serine => CMP + H+ + phosphatidylserine (dihexadecanoyl, n-C16:0) in the cytosol. Phosphatidylserine syntase (n-C16:0) (EC 2.7.8.8), encoded by g.1506.peg.3709.
- H+ + phosphatidylserine (dihexadecanoyl, n-C16:0) => CO2 + phosphatidylethanolamine (dihexadecanoyl, n-C16:0) in the cytosol. Phosphatidylserine decarboxylase (n-C16:0) (EC 4.1.1.65), encoded by g.1506.peg.3534.
- 1-hexadecanoyl-sn-glycerol 3-phosphate + Palmitoyl-ACP (n-C16:0ACP) => acyl carrier protein + 1,2-dihexadecanoyl-sn-glycerol 3-phosphate in the cytosol. 1-hexadecanoyl-sn-glycerol 3-phosphate O-acyltransferase (n-C16:0) (EC 2.3.1.51), encoded by g.1506.peg.3065.
- 1-hexadecanoyl-sn-glycerol 3-phosphate + H2O => Glycerol 3-phosphate + H+ + Hexadecanoate (n-C16:0) in the cytosol. Lysophospholipase L1 (2-acylglycerophosphotidate, n-C16:0), encoded by g.1506.peg.947 or g.1506.peg.3767.
- Glycerol 3-phosphate + cis-hexadec-9-enoyl-[acyl-carrier protein] (n-C16:1) => 1-hexadec-9-enoyl-sn-glycerol 3-phosphate + acyl carrier protein in the cytosol. glycerol-3-phosphate acyltransferase (C16:1) (EC 2.3.1.15), encoded by (g.1506.peg.4827 or g.1506.peg.2702) and g.1506.peg.591.
- 1-hexadec-9-enoyl-sn-glycerol 3-phosphate + cis-hexadec-9-enoyl-[acyl-carrier protein] (n-C16:1) => acyl carrier protein + 1,2-dihexadec-9-enoyl-sn-glycerol 3-phosphate in the cytosol. 1-hexadec-7-enoyl-sn-glycerol 3-phosphate O-acyltransferase (n-C16:1) (EC 2.3.1.51), encoded by g.1506.peg.3065.
- CTP + H+ + 1,2-dihexadec-9-enoyl-sn-glycerol 3-phosphate => CDP-1,2-dihexadec-9-enoylglycerol + Diphosphate in the cytosol. CDP-diacylglycerol synthetase (n-C16:1) (EC 2.7.7.41), encoded by g.1506.peg.984.
- CDP-1,2-dihexadec-9-enoylglycerol + Glycerol 3-phosphate => CMP + H+ + Phosphatidylglycerophosphate (dihexadec-9-enoyl, n-C16:1) in the cytosol. Phosphatidylglycerol synthase (n-C16:1) (EC 2.7.8.5), encoded by g.1506.peg.110.
- CDP-1,2-dihexadec-9-enoylglycerol + L-serine => CMP + H+ + phosphatidylserine (dihexadec-9-enoyl, n-C16:1) in the cytosol. Phosphatidylserine syntase (n-C16:1) (EC 2.7.8.8), encoded by g.1506.peg.3709.
- H+ + phosphatidylserine (dihexadec-9-enoyl, n-C16:1) => CO2 + phosphatidylethanolamine (dihexadec-9enoyl, n-C16:1) in the cytosol. Phosphatidylserine decarboxylase (n-C16:1) (EC 4.1.1.65), encoded by g.1506.peg.3534.
- 1-hexadec-9-enoyl-sn-glycerol 3-phosphate + H2O => Glycerol 3-phosphate + H+ + Hexadecenoate (n-C16:1) in the cytosol. Lysophospholipase L1 (2-acylglycerophosphotidate, n-C16:1), encoded by g.1506.peg.3767 or g.1506.peg.947.
- Glycerol 3-phosphate + Octadecanoyl-ACP (n-C18:0ACP) => 1-octadecanoyl-sn-glycerol 3-phosphate + acyl carrier protein in the cytosol. glycerol-3-phosphate acyltransferase (C18:0) (EC 2.3.1.15), encoded by (g.1506.peg.4827 or g.1506.peg.2702) and g.1506.peg.591.
- 1-octadecanoyl-sn-glycerol 3-phosphate + Octadecanoyl-ACP (n-C18:0ACP) => acyl carrier protein + 1,2-dioctadecanoyl-sn-glycerol 3-phosphate in the cytosol. 1-octadecanoyl-sn-glycerol 3-phosphate O-acyltransferase (n-C18:0) (EC 2.3.1.51), encoded by g.1506.peg.3065.
- 1-octadecanoyl-sn-glycerol 3-phosphate + H2O => Glycerol 3-phosphate + H+ + octadecanoate (n-C18:0) in the cytosol. Lysophospholipase L1 (2-acylglycerophosphotidate, n-C18:0), encoded by g.1506.peg.947 or g.1506.peg.3767.
- Glycerol 3-phosphate + cis-octadec-11-enoyl-[acyl-carrier protein] (n-C18:1) => 1-octadec-11-enoyl-sn-glycerol 3-phosphate + acyl carrier protein in the cytosol. glycerol-3-phosphate acyltransferase (C18:1) (EC 2.3.1.15), encoded by g.1506.peg.591 and (g.1506.peg.2702 or g.1506.peg.4827).
- 1-octadec-11-enoyl-sn-glycerol 3-phosphate + cis-octadec-11-enoyl-[acyl-carrier protein] (n-C18:1) => acyl carrier protein + 1,2-dioctadec-11-enoyl-sn-glycerol 3-phosphate in the cytosol. 1-octadec-7-enoyl-sn-glycerol 3-phosphate O-acyltransferase (n-C18:1) (EC 2.3.1.51), encoded by g.1506.peg.3065.
- CTP + H+ + 1,2-dioctadec-11-enoyl-sn-glycerol 3-phosphate => CDP-1,2-dioctadec-11-enoylglycerol + Diphosphate in the cytosol. CDP-diacylglycerol synthetase (n-C18:1) (EC 2.7.7.41), encoded by g.1506.peg.984.
- CDP-1,2-dioctadec-11-enoylglycerol + Glycerol 3-phosphate => CMP + H+ + Phosphatidylglycerophosphate (dioctadec-11-enoyl, n-C18:1) in the cytosol. Phosphatidylglycerol synthase (n-C18:1) (EC 2.7.8.5), encoded by g.1506.peg.110.
- CDP-1,2-dioctadec-11-enoylglycerol + L-serine => CMP + H+ + phosphatidylserine (dioctadec-11-enoyl, n-C18:1) in the cytosol. Phosphatidylserine syntase (n-C18:1) (EC 2.7.8.8), encoded by g.1506.peg.3709.
- H+ + phosphatidylserine (dioctadec-11-enoyl, n-C18:1) => CO2 + phosphatidylethanolamine (dioctadec-11-enoyl, n-C18:1) in the cytosol. Phosphatidylserine decarboxylase (n-C18:1) (EC 4.1.1.65), encoded by g.1506.peg.3534.
- 1-octadec-11-enoyl-sn-glycerol 3-phosphate + H2O => Glycerol 3-phosphate + H+ + octadecenoate (n-C18:1) in the cytosol. Lysophospholipase L1 (2-acylglycerophosphotidate, n-C18:1), encoded by g.1506.peg.947 or g.1506.peg.3767.
- fa4coa,Anteiso-C15:0 CoA Anteisopentadecanoyl-CoA + Glycerol 3-phosphate + H+ => 1-anteisopentadecanoyl-sn-glycerol 3-phosphate (12-methyl-tetradecanoyl, anteiso-C15) + CoA in the cytosol. anteisopentadecanoyl-glycerol-3-phosphate O-acyltransferase, encoded by g.1506.peg.591 and (g.1506.peg.2702 or g.1506.peg.4827).
- 1-anteisopentadecanoyl-sn-glycerol 3-phosphate (12-methyl-tetradecanoyl, anteiso-C15) + fa4coa,Anteiso-C15:0 CoA Anteisopentadecanoyl-CoA => CoA + H+ + 1,2-dianteisopentadecanoyl-sn-glycerol 3-phosphate (12-methyl-tetradecanoyl, anteiso-C15) in the cytosol. anteisopentadecanoyl-1-acylglycerol-3-phosphate O-acyltransferase, encoded by g.1506.peg.3065.
- CTP + H+ + 1,2-dianteisopentadecanoyl-sn-glycerol 3-phosphate (12-methyl-tetradecanoyl, anteiso-C15) => CDP-1,2-dianteisopentadecanoylglycerol (12-methyl-tetradecanoyl, anteiso-C15) + Diphosphate in the cytosol. anteisopentadecanoyl-phosphatidate cytidylyltransferase, encoded by g.1506.peg.984.
- CDP-1,2-dianteisopentadecanoylglycerol (12-methyl-tetradecanoyl, anteiso-C15) + Glycerol 3-phosphate => CMP + H+ + Phosphatidylglycerophosphate (12-methyl-tetradecanoyl, anteiso-C15) in the cytosol. anteisopentadecanoyl-CDPdiacylglycerolsn-glycerol-3-phosphate 3-phosphatidyltransferase, encoded by g.1506.peg.110.
- CDP-1,2-dianteisopentadecanoylglycerol (12-methyl-tetradecanoyl, anteiso-C15) + L-serine => CMP + H+ + Phosphatidylserine (12-methyl-tetradecanoyl, anteiso-C15) in the cytosol. anteisopentadecanoyl-CDPdiacylglycerol-serine O-phosphatidyltransferase, encoded by g.1506.peg.3709.
- H+ + Phosphatidylserine (12-methyl-tetradecanoyl, anteiso-C15) => CO2 + Phosphatidylethanolamine (12-methyl-tetradecanoyl, anteiso-C15) in the cytosol. anteisopentadecanoyl-phosphatidylserine decarboxylase, encoded by g.1506.peg.3534.
- fa12coa,Anteiso-C17:0 CoA Anteisoheptadecanoyl-CoA + Glycerol 3-phosphate => 1-anteisoheptadecanoyl-sn-glycerol 3-phosphate (14-methyl-hexadecanoyl, anteiso-C17) + CoA in the cytosol. anteisoheptadecanoyl-glycerol-3-phosphate O-acyltransferase, encoded by (g.1506.peg.2702 or g.1506.peg.4827) and g.1506.peg.591.
- 1-anteisoheptadecanoyl-sn-glycerol 3-phosphate (14-methyl-hexadecanoyl, anteiso-C17) + fa12coa,Anteiso-C17:0 CoA Anteisoheptadecanoyl-CoA => CoA + 1,2-dianteisoheptadecanoyl-sn-glycerol 3-phosphate (14-methyl-hexadecanoyl, anteiso-C17) in the cytosol. anteisoheptadecanoyl-1-acylglycerol-3-phosphate O-acyltransferase, encoded by g.1506.peg.3065.
- CTP + H+ + 1,2-dianteisoheptadecanoyl-sn-glycerol 3-phosphate (14-methyl-hexadecanoyl, anteiso-C17) => CDP-1,2-dianteisoheptadecanoylglycerol (14-methyl-hexadecanoyl, anteiso-C17) + Diphosphate in the cytosol. anteisoheptadecanoyl-phosphatidate cytidylyltransferase, encoded by g.1506.peg.984.
- CDP-1,2-dianteisoheptadecanoylglycerol (14-methyl-hexadecanoyl, anteiso-C17) + Glycerol 3-phosphate => CMP + H+ + Phosphatidylglycerophosphate (14-methyl-hexadecanoyl, anteiso-C17) in the cytosol. anteisoheptadecanoyl-CDPdiacylglycerolsn-glycerol-3-phosphate 3-phosphatidyltransferase, encoded by g.1506.peg.110.
- H2O + Phosphatidylglycerophosphate (14-methyl-hexadecanoyl, anteiso-C17) => Phosphatidylglycerol (14-methyl-hexadecanoyl, anteiso-C17) + phosphate in the cytosol. anteisoheptadecanoyl-Phosphatidylglycerophosphate phosphohydrolase, encoded by unknown gene.
- CDP-1,2-dianteisoheptadecanoylglycerol (14-methyl-hexadecanoyl, anteiso-C17) + L-serine => CMP + H+ + Phosphatidylserine (14-methyl-hexadecanoyl, anteiso-C17) in the cytosol. anteisoheptadecanoyl-CDPdiacylglycerol-serine O-phosphatidyltransferase, encoded by g.1506.peg.3709.
- H+ + Phosphatidylserine (14-methyl-hexadecanoyl, anteiso-C17) => CO2 + Phosphatidylethanolamine (14-methyl-hexadecanoyl, anteiso-C17) in the cytosol. anteisoheptadecanoyl-phosphatidylserine decarboxylase, encoded by g.1506.peg.3534.
- H2O + 1,2-dianteisoheptadecanoyl-sn-glycerol 3-phosphate (14-methyl-hexadecanoyl, anteiso-C17) => 1,2-Dianteisoheptadecanoyl-sn-glycerol + phosphate in the cytosol. anteisoheptadecanoyl-phosphatidic acid phosphatase, no gene assigned.
- 1,2-Dianteisoheptadecanoyl-sn-glycerol + UDPglucose <=> H+ + Monoglucosyl-1,2 dianteisoheptadecanoylglycerol + UDP in the cytosol. anteisoheptadecanoyl-UDP-glucosyltransferase (monoglucosyl), encoded by unknown gene.
- Monoglucosyl-1,2 dianteisoheptadecanoylglycerol + UDPglucose <=> Diglucosyl-1,2 dianteisoheptadecanoylglycerol + H+ + UDP in the cytosol. anteisoheptadecanoyl-UDP-glucosyltransferase (diglucosyl), encoded by unknown gene.